# Sulfur cycle - Desulfosarcina sp. BuS5
KEGG pathway desb01320
Organism: Desulfosarcina sp. BuS5 (Prokaryotes > Bacteria > Thermodesulfobacteriota > Desulfosarcina)
Projected from a reference pathway through KEGG orthologs, so not all of it need apply to this organism.
Class: Pathway map

## Dissimilatory sulfate reduction, sulfate => H2S (module M00596, partly present)
Step 1: Sulfate => Adenylyl sulfate. ATP + Sulfate <=> Diphosphate + Adenylyl sulfate (R00529, EC 2.7.7.4). Catalysed by sulfate adenylyltransferase: BuS5_02438.
Step 2: Adenylyl sulfate => Sulfite. AMP + Sulfite + FAD <=> Adenylyl sulfate + FADH2 (R08553, EC 1.8.99.2). Catalysed by adenylylsulfate reductase, subunit A: BuS5_02434; adenylylsulfate reductase, subunit B: BuS5_02433.
Step 3: Sulfite => Protein-trisulfide. Protein-trisulfide + NAD+ + 3 H2O <=> Protein dithiol + Sulfite + NADH + H+ (R00861, EC 1.8.1.22). Catalysed by dissimilatory sulfite reductase alpha subunit: BuS5_01157; dissimilatory sulfite reductase beta subunit: BuS5_01156.
Step 4: Protein-trisulfide => Hydrogen sulfide. Hydrogen sulfide + Protein dithiol + 2 p-Benzoquinone <=> Protein-trisulfide + 2 Hydroquinone (R13227, EC 1.8.5.10). Catalysed by [DsrC]-trisulfide reductase subunit K: BuS5_01862.
